Cardiolipin Biosynthesis CL(18:1(9Z)/18:2(9Z,12Z)/18:3(6Z,9Z,12Z)/22:0) (SMP0081630, PW082646)

Organism: Arabidopsis thaliana
Category: Metabolite Pathway / Metabolic

Summary
Cardiolipin (CL) is an important component of the inner mitochondrial membrane, and it is essential for the optimal function of numerous enzymes that are involved in mitochondrial energy metabolism (Wikipedia). Cardiolipin biosynthesis occurs mainly in the mitochondria. All membrane-localized enzymes are coloured dark green in the image. First, dihydroxyacetone phosphate (or glycerone phosphate) from glycolysis is used by the chloroplastic enzyme glycerol-3-phosphate dehydrogenase [NAD(+)] to synthesize sn-glycerol 3-phosphate. Second, the mitochondrial enzyme glycerol-3-phosphate acyltransferase esterifies an acyl-group to the sn-1 position of sn-glycerol 3-phosphate to form 1-acyl-sn-glycerol 3-phosphate (lysophosphatidic acid or LPA). Third, the enzyme 1-acyl-sn-glycerol-3-phosphate acyltransferase converts LPA into phosphatidic acid (PA or 1,2-diacyl-sn-glycerol 3-phosphate) by esterifying an acyl-group to the sn-2 position of the glycerol backbone. PA is then transferred to the inner mitochondrial membrane to continue cardiolipin synthesis. Fourth, magnesium-dependent phosphatidate cytidylyltransferase catalyzes the conversion of PA into CDP-diacylglycerol. Fifth, CDP-diacylglycerol--glycerol-3-phosphate 3-phosphatidyltransferase synthesizes phosphatidylglycerophosphate (PGP). Sixth, phosphatidylglycerophosphatase and protein-tyrosine phosphatase dephosphorylates PGP to form phosphatidylglycerol (PG). Last, cardiolipin synthase catalyzes the synthesis of cardiolipin by transferring a phosphatidyl group from a second CDP-diacylglycerol to PG. It requires a divalent metal cation cofactor.

Reactions and transport
1. NADH + Dihydroxyacetone phosphate + Hydrogen Ion => NAD + Glycerol 3-phosphate; enzyme: Glycerol-3-phosphate dehydrogenase [NAD(+)], chloroplastic (DHAPRD)
2. Oleoyl-CoA + Glycerol 3-phosphate => Coenzyme A + LPA(18:1(9Z)/0:0); enzyme: glycerol-3-phosphate acyltransferase 1 (GPAT1)
3. Linoleoyl-CoA + LPA(18:1(9Z)/0:0) => Coenzyme A + PA(18:1(9Z)/18:2(9Z,12Z)); enzyme: 1-acyl-sn-glycerol-3-phosphate acyltransferase 3 (LPAT3)
4. Transport: PA(18:1(9Z)/18:2(9Z,12Z)) [Mitochondrial Outer Membrane] => PA(18:1(9Z)/18:2(9Z,12Z)) [Mitochondrial Inner Membrane]
5. Cytidine triphosphate + PA(18:1(9Z)/18:2(9Z,12Z)) => CDP-DG(18:1(9Z)/18:2(9Z,12Z)) + Pyrophosphate; enzyme: Phosphatidate cytidylyltransferase 1 (CDS1); EC 2.7.7.41
6. CDP-DG(18:1(9Z)/18:2(9Z,12Z)) + Glycerol 3-phosphate => Cytidine monophosphate + PGP(18:1(9Z)/18:2(9Z,12Z)); enzyme: CDP-diacylglycerol--glycerol-3-phosphate 3-phosphatidyltransferase 1, chloroplastic (PGP1); EC 2.7.8.5
7. Water + PGP(18:1(9Z)/18:2(9Z,12Z)) => PG(18:1(9Z)/18:2(9Z,12Z)) + Phosphate; enzyme: Putative dual specificity protein phosphatase DSP8 (AT2G35680)
8. PG(18:1(9Z)/18:2(9Z,12Z)) + CDP-DG(18:3(6Z,9Z,12Z)/22:0) => Cytidine monophosphate + CL(18:1(9Z)/18:2(9Z,12Z)/18:3(6Z,9Z,12Z)/22:0); enzyme: Cardiolipin synthase (CMP-forming), mitochondrial (CLS)

Linked pathways
Glycolysis via Dihydroxyacetone phosphate

Proteins
Cardiolipin synthase (CMP-forming), mitochondrial (CLS, Q93YW7); Phosphatidate cytidylyltransferase 1 (CDS1, O04928); 1-acyl-sn-glycerol-3-phosphate acyltransferase 3 (LPAT3, Q9SYC8); Putative dual specificity protein phosphatase DSP8 (AT2G35680, Q9ZQP1); glycerol-3-phosphate acyltransferase 1 (GPAT1, Q9SHJ5); CDP-diacylglycerol--glycerol-3-phosphate 3-phosphatidyltransferase 1, chloroplastic (PGP1, O80952); Glycerol-3-phosphate dehydrogenase [NAD(+)] 1, chloroplastic (DHAPRD, Q9SCX9)

Metabolites
CDP-DG(18:1(9Z)/18:2(9Z,12Z)); CDP-DG(18:3(6Z,9Z,12Z)/22:0); CL(18:1(9Z)/18:2(9Z,12Z)/18:3(6Z,9Z,12Z)/22:0); Coenzyme A; Cytidine monophosphate; Cytidine triphosphate; Dihydroxyacetone phosphate; Glycerol 3-phosphate; Hydrogen Ion; LPA(18:1(9Z)/0:0); Linoleoyl-CoA; NAD; NADH; Oleoyl-CoA; PA(18:1(9Z)/18:2(9Z,12Z)); PG(18:1(9Z)/18:2(9Z,12Z)); PGP(18:1(9Z)/18:2(9Z,12Z)); Phosphate; Pyrophosphate; Water

References
PMID 22409430, PMID 22303259, PMID 9628582, PMID 27862469, PMID 14593172, PMID 12897259, PMID 11130712, PMID 14993207, PMID 9085581, PMID 12068104, PMID 10617197